beta-Alanine metabolism in Arcanobacterium haemolyticum DSM 20595
Subsystem of KBase model GCF_000092365.1, a genome-scale metabolic model of Arcanobacterium haemolyticum DSM 20595. It holds 3 reactions and 3 genes.
The model file names no subsystems; reactions are grouped by the subsystem or pathway that their identifiers have in BiGG, VMH, KEGG or MetaCyc, so a group may be only a fragment of its pathway.

reaction | equation | compartment | EC | gene rule | PMID
3-Oxopropanoate:NAD+ oxidoreductase (decarboxylating, CoA-acetylating) | NAD + CoA + 3-Oxopropanoate ⇌ NADH + CO2 + Acetyl-CoA | cytosol | 1.2.1.18, 1.2.1.27 | ARCH_RS00255 | -
L-aspartate 1-carboxy-lyase (beta-alanine-forming) | L-Aspartate + H+ → CO2 + beta-Alanine | cytosol | 4.1.1.11, 4.1.1.15 | ARCH_RS01335 | -
(R)-Pantoate:beta-alanine ligase (AMP-forming) | ATP + beta-Alanine + Pantoate → PPi + AMP + 2 H+ + PAN | cytosol | 6.3.2.1 | ARCH_RS01330 | -

Genes: ARCH_RS00255, ARCH_RS01335, ARCH_RS01330